2-Oxocarboxylic acid metabolism - Photorhabdus luminescens
KEGG pathway plui01210
Organism: Photorhabdus luminescens (Prokaryotes > Bacteria > Enterobacteria > Photorhabdus)
The steps and any description are KEGG's general ones. This genome's genes are matched to them by orthology.
Class: Pathway map

2-Oxocarboxylic acids, also called 2-oxo acids and alpha-keto acids, are the most elementary set of metabolites that includes pyruvate (2-oxopropanoate), 2-oxobutanoate, oxaloacetate (2-oxosuccinate) and 2-oxoglutarate. This diagram illustrates the architecture of chain extension and modification reaction modules for 2-oxocarboxylic acids. The chain extension module RM001 is a tricarboxylic pathway where acetyl-CoA derived carbon is used to extend the chain length by one. The chain modification modules RM002 (including RM032) and RM033, together with a reductive amination step (RC00006 or RC00036), generate basic and branched-chain amino acids, respectively. The modification module RM030 is used in the biosynthesis of glucosinolates, a class of plant secondary metabolites, for conversion to oxime followed by addition of thio-glucose moiety. Furthermore, the chain extension from 2-oxoadipate to 2-oxosuberate is followed by coenzyme B biosynthesis in methonogenic archaea.

Valine/isoleucine biosynthesis, pyruvate => valine / 2-oxobutanoate => isoleucine (module M00019, complete in this genome):
1. Pyruvate => (S)-2-Acetolactate. (S)-2-Acetolactate + CO2 <=> 2 Pyruvate (R00226, EC 2.2.1.6). Catalysed by acetolactate synthase I/II/III large subunit: CE143_18505, CE143_23720; acetolactate synthase I/III small subunit: CE143_18500; acetolactate synthase II small subunit: CE143_23715.
2. (S)-2-Acetolactate <=> 3-Hydroxy-3-methyl-2-oxobutanoic acid (R05071, EC 1.1.1.86). Catalysed by ketol-acid reductoisomerase: CE143_23635.
3. 3-Hydroxy-3-methyl-2-oxobutanoic acid => (R)-2,3-Dihydroxy-3-methylbutanoate. (R)-2,3-Dihydroxy-3-methylbutanoate + NADP+ <=> 3-Hydroxy-3-methyl-2-oxobutanoic acid + NADPH + H+ (R04440, EC 1.1.1.86). Catalysed by ketol-acid reductoisomerase: CE143_23635.
  Alternative to steps 2-3: (S)-2-Acetolactate => (R)-2,3-Dihydroxy-3-methylbutanoate. (R)-2,3-Dihydroxy-3-methylbutanoate + NADP+ <=> (S)-2-Acetolactate + NADPH + H+ (R04439, EC 1.1.1.86). Catalysed by ketol-acid reductoisomerase: CE143_23635.
4. (R)-2,3-Dihydroxy-3-methylbutanoate => 3-Methyl-2-oxobutanoic acid. (R)-2,3-Dihydroxy-3-methylbutanoate <=> 3-Methyl-2-oxobutanoic acid + H2O (R04441, EC 4.2.1.9). Catalysed by dihydroxy-acid dehydratase: CE143_23705.
5. 3-Methyl-2-oxobutanoic acid <=> L-Valine. L-Valine + 2-Oxoglutarate <=> 3-Methyl-2-oxobutanoic acid + L-Glutamate (R01214, EC 2.6.1.42). Catalysed by branched-chain amino acid aminotransferase: ilvE (CE143_07310), CE143_15560, CE143_23710.
6. New starting compound: 2-Oxobutanoate => (S)-2-Aceto-2-hydroxybutanoate. Pyruvate + 2-Oxobutanoate <=> (S)-2-Aceto-2-hydroxybutanoate + CO2 (R08648, EC 2.2.1.6). Catalysed by acetolactate synthase I/II/III large subunit: CE143_18505, CE143_23720; acetolactate synthase I/III small subunit: CE143_18500; acetolactate synthase II small subunit: CE143_23715.
7. (S)-2-Aceto-2-hydroxybutanoate <=> (R)-3-Hydroxy-3-methyl-2-oxopentanoate (R05069, EC 1.1.1.86). Catalysed by ketol-acid reductoisomerase: CE143_23635.
8. (R)-3-Hydroxy-3-methyl-2-oxopentanoate => (R)-2,3-Dihydroxy-3-methylpentanoate. (R)-2,3-Dihydroxy-3-methylpentanoate + NADP+ <=> (R)-3-Hydroxy-3-methyl-2-oxopentanoate + NADPH + H+ (R05068, EC 1.1.1.86). Catalysed by ketol-acid reductoisomerase: CE143_23635.
9. (R)-2,3-Dihydroxy-3-methylpentanoate => (S)-3-Methyl-2-oxopentanoic acid. (R)-2,3-Dihydroxy-3-methylpentanoate <=> (S)-3-Methyl-2-oxopentanoic acid + H2O (R05070, EC 4.2.1.9). Catalysed by dihydroxy-acid dehydratase: CE143_23705.
10. (S)-3-Methyl-2-oxopentanoic acid <=> L-Isoleucine. L-Isoleucine + 2-Oxoglutarate <=> (S)-3-Methyl-2-oxopentanoic acid + L-Glutamate (R02199, EC 2.6.1.42). Catalysed by branched-chain amino acid aminotransferase: ilvE, CE143_15560, CE143_23710.

Citrate cycle, first carbon oxidation, oxaloacetate => 2-oxoglutarate (module M00010, complete in this genome):
1. Oxaloacetate + Acetyl-CoA => Citrate. Citrate + CoA <=> Acetyl-CoA + H2O + Oxaloacetate (R00351, EC 2.3.3.1, 2.3.3.5). Catalysed by citrate synthase: CE143_07235, CE143_16165; 2-methylcitrate synthase: CE143_17895.
2. Citrate => Isocitrate. Citrate <=> cis-Aconitate + H2O (R01325, EC 4.2.1.3). Catalysed by aconitate hydratase: acnA (CE143_12390); aconitate hydratase 2 / 2-methylisocitrate dehydratase: acnB (CE143_18275). Then: Isocitrate <=> cis-Aconitate + H2O (R01900, EC 4.2.1.3). Catalysed by aconitate hydratase: acnA; aconitate hydratase 2 / 2-methylisocitrate dehydratase: acnB. Alternatively: Citrate <=> Isocitrate (R01324, EC 4.2.1.3). Catalysed by aconitate hydratase: acnA; aconitate hydratase 2 / 2-methylisocitrate dehydratase: acnB.
3. Isocitrate => 2-Oxoglutarate. Isocitrate + NADP+ <=> Oxalosuccinate + NADPH + H+ (R01899, EC 1.1.1.42). Catalysed by isocitrate dehydrogenase: CE143_14275. Then: Oxalosuccinate <=> 2-Oxoglutarate + CO2 (R00268, EC 1.1.1.42). Catalysed by isocitrate dehydrogenase: CE143_14275. Alternatively: Isocitrate + NADP+ <=> 2-Oxoglutarate + CO2 + NADPH + H+ (R00267, EC 1.1.1.42). Catalysed by isocitrate dehydrogenase: CE143_14275.

Ornithine biosynthesis, glutamate => ornithine (module M00028, complete in this genome):
1. L-Glutamate => N-Acetyl-L-glutamate. Acetyl-CoA + L-Glutamate <=> CoA + N-Acetyl-L-glutamate (R00259, EC 2.3.1.1). Catalysed by amino-acid N-acetyltransferase: CE143_03610.
2. N-Acetyl-L-glutamate => N-Acetyl-L-glutamate 5-phosphate. ATP + N-Acetyl-L-glutamate <=> ADP + N-Acetyl-L-glutamate 5-phosphate (R02649, EC 2.7.2.8). Catalysed by acetylglutamate kinase: argB (CE143_24100).
3. N-Acetyl-L-glutamate 5-phosphate => N-Acetyl-L-glutamate 5-semialdehyde. N-Acetyl-L-glutamate 5-semialdehyde + Orthophosphate + NADP+ <=> N-Acetyl-L-glutamate 5-phosphate + NADPH + H+ (R03443, EC 1.2.1.38). Catalysed by N-acetyl-gamma-glutamyl-phosphate reductase: CE143_24105.
4. N-Acetyl-L-glutamate 5-semialdehyde => N-Acetylornithine. N-Acetylornithine + 2-Oxoglutarate <=> N-Acetyl-L-glutamate 5-semialdehyde + L-Glutamate (R02283, EC 2.6.1.11). Catalysed by acetylornithine/N-succinyldiaminopimelate aminotransferase: CE143_01850.
5. N-Acetylornithine => L-Ornithine. N-Acetylornithine + H2O <=> Acetate + L-Ornithine (R00669, EC 3.5.1.16). Catalysed by acetylornithine deacetylase: CE143_24110.

Leucine biosynthesis, 2-oxoisovalerate => 2-oxoisocaproate (module M00432, complete in this genome):
1. 3-Methyl-2-oxobutanoic acid + Acetyl-CoA => alpha-Isopropylmalate. alpha-Isopropylmalate + CoA <=> Acetyl-CoA + 3-Methyl-2-oxobutanoic acid + H2O (R01213, EC 2.3.3.13). Catalysed by 2-isopropylmalate synthase: CE143_18540.
2. alpha-Isopropylmalate => (2R,3S)-3-Isopropylmalate. alpha-Isopropylmalate <=> 2-Isopropylmaleate + H2O (R03968, EC 4.2.1.33). Catalysed by 3-isopropylmalate/(R)-2-methylmalate dehydratase large subunit: leuC (CE143_18550); 3-isopropylmalate/(R)-2-methylmalate dehydratase small subunit: leuD (CE143_18555). Then: (2R,3S)-3-Isopropylmalate <=> 2-Isopropylmaleate + H2O (R04001, EC 4.2.1.33). Catalysed by 3-isopropylmalate/(R)-2-methylmalate dehydratase large subunit: leuC; 3-isopropylmalate/(R)-2-methylmalate dehydratase small subunit: leuD.
3. (2R,3S)-3-Isopropylmalate => 4-Methyl-2-oxopentanoate. (2R,3S)-3-Isopropylmalate + NAD+ <=> (2S)-2-Isopropyl-3-oxosuccinate + NADH + H+ (R04426, EC 1.1.1.85). Catalysed by 3-isopropylmalate dehydrogenase: leuB (CE143_18545). Then: 4-Methyl-2-oxopentanoate + CO2 <=> (2S)-2-Isopropyl-3-oxosuccinate (R01652). Non-enzymatic.

Ectoine biosynthesis, aspartate => ectoine (module M00033, partly present):
1. L-Aspartate => 4-Phospho-L-aspartate. ATP + L-Aspartate <=> ADP + 4-Phospho-L-aspartate (R00480, EC 2.7.2.4). Catalysed by aspartate kinase: CE143_02470.
2. 4-Phospho-L-aspartate => L-Aspartate 4-semialdehyde. L-Aspartate 4-semialdehyde + Orthophosphate + NADP+ <=> 4-Phospho-L-aspartate + NADPH + H+ (R02291, EC 1.2.1.11). Catalysed by aspartate-semialdehyde dehydrogenase: asd (CE143_00040).
3. L-Aspartate 4-semialdehyde => L-2,4-Diaminobutanoate. L-Glutamate + L-Aspartate 4-semialdehyde <=> 2-Oxoglutarate + L-2,4-Diaminobutanoate (R06977, EC 2.6.1.76). Catalysed by diaminobutyrate-2-oxoglutarate transaminase: CE143_13430.
4. L-2,4-Diaminobutanoate => N(gamma)-Acetyldiaminobutyrate. Reaction R06978. No gene is listed for this step.
5. N(gamma)-Acetyldiaminobutyrate => Ectoine. Reaction R06979. No gene is listed for this step.

Isoleucine biosynthesis, pyruvate => 2-oxobutanoate (module M00535, partly present):
1. Pyruvate => (R)-2-Methylmalate. Reaction R07399. No gene is listed for this step.
2. (R)-2-Methylmalate => 2-Methylmaleate. (R)-2-Methylmalate <=> 2-Methylmaleate + H2O (R03896, EC 4.2.1.35). Catalysed by 3-isopropylmalate/(R)-2-methylmalate dehydratase large subunit: leuC; 3-isopropylmalate/(R)-2-methylmalate dehydratase small subunit: leuD.
3. 2-Methylmaleate => D-erythro-3-Methylmalate. 2-Methylmaleate + H2O <=> D-erythro-3-Methylmalate (R03898, EC 4.2.1.35). Catalysed by 3-isopropylmalate/(R)-2-methylmalate dehydratase large subunit: leuC; 3-isopropylmalate/(R)-2-methylmalate dehydratase small subunit: leuD.
4. D-erythro-3-Methylmalate => 2-Oxobutanoate. 2-Oxobutanoate + CO2 + NADH + H+ <=> D-erythro-3-Methylmalate + NAD+ (R00994, EC 1.1.1.85). Catalysed by 3-isopropylmalate dehydrogenase: leuB.

Further reactions:
  2-Oxoglutarate <=> L-Glutamate. L-Alanine + 2-Oxoglutarate <=> Pyruvate + L-Glutamate (R00258, EC 2.6.1.2). Catalysed by alanine-synthesizing transaminase: CE143_15845.
  Links 2-Oxoglutarate + L-Phenylalanine and L-Glutamate + Phenylpyruvate. L-Phenylalanine + 2-Oxoglutarate <=> Phenylpyruvate + L-Glutamate (R00694, EC 2.6.1.1). Catalysed by aspartate aminotransferase: CE143_08880.
  Links 2-Oxoglutarate + L-Tyrosine and L-Glutamate + 3-(4-Hydroxyphenyl)pyruvate. L-Tyrosine + 2-Oxoglutarate <=> 3-(4-Hydroxyphenyl)pyruvate + L-Glutamate (R00734, EC 2.6.1.1). Catalysed by aspartate aminotransferase: CE143_08880.
  2-Oxoglutarate => Succinyl-CoA. 2-Oxoglutarate + CoA + NAD+ <=> Succinyl-CoA + CO2 + NADH + H+ (R08549, EC 1.2.1.105). Catalysed by 2-oxoglutarate dehydrogenase E1 component: sucA (CE143_07260); dihydrolipoyl dehydrogenase: lpdA (CE143_18280); 2-oxoglutarate dehydrogenase E2 component (dihydrolipoamide succinyltransferase): CE143_07265.
  2-Oxoadipate => Glutaryl-CoA. 2-Oxoadipate + CoA + NAD+ <=> Glutaryl-CoA + CO2 + NADH + H+ (R01933, EC 1.2.1.-). Catalysed by dihydrolipoyl dehydrogenase: lpdA; 2-oxoglutarate dehydrogenase E2 component (dihydrolipoamide succinyltransferase): CE143_07265.
  Pyruvate => Acetyl-CoA. Pyruvate + CoA + NAD+ <=> Acetyl-CoA + CO2 + NADH + H+ (R00209, EC 1.2.1.104). Catalysed by pyruvate dehydrogenase E1 component: aceE (CE143_18290); dihydrolipoyl dehydrogenase: lpdA; pyruvate dehydrogenase E2 component (dihydrolipoyllysine-residue acetyltransferase): aceF (CE143_18285).
  3-Methyl-2-oxobutanoic acid => 2-Methylpropanoyl-CoA. 3-Methyl-2-oxobutanoic acid + CoA + NAD+ <=> 2-Methylpropanoyl-CoA + CO2 + NADH + H+ (R01210, EC 1.2.1.25). Catalysed by dihydrolipoyl dehydrogenase: lpdA; 2-oxoisovalerate dehydrogenase E1 component: CE143_09550, CE143_14245.
  2-Oxobutanoate <=> (S)-2-Aminobutanoate. (S)-2-Aminobutanoate + 2-Oxoglutarate <=> 2-Oxobutanoate + L-Glutamate (R10991, EC 2.6.1.42). Catalysed by branched-chain amino acid aminotransferase: ilvE, CE143_15560, CE143_23710.
  (S)-3-Methyl-2-oxopentanoic acid => (S)-2-Methylbutanoyl-CoA. (S)-3-Methyl-2-oxopentanoic acid + CoA + NAD+ <=> (S)-2-Methylbutanoyl-CoA + CO2 + NADH + H+ (R03171, EC 1.2.1.25). Catalysed by dihydrolipoyl dehydrogenase: lpdA; 2-oxoisovalerate dehydrogenase E1 component: CE143_09550, CE143_14245.
  Oxaloacetate <=> L-Aspartate. L-Aspartate + 2-Oxoglutarate <=> Oxaloacetate + L-Glutamate (R00355, EC 2.6.1.1). Catalysed by aspartate aminotransferase: CE143_08880.
  alpha-Isopropylmalate => (2R,3S)-3-Isopropylmalate. (2R,3S)-3-Isopropylmalate <=> alpha-Isopropylmalate (R10170, EC 4.2.1.33). Catalysed by 3-isopropylmalate/(R)-2-methylmalate dehydratase large subunit: leuC; 3-isopropylmalate/(R)-2-methylmalate dehydratase small subunit: leuD.
  (2R,3S)-3-Isopropylmalate => 4-Methyl-2-oxopentanoate. (2R,3S)-3-Isopropylmalate + NAD+ <=> 4-Methyl-2-oxopentanoate + CO2 + NADH + H+ (R10052, EC 1.1.1.85). Catalysed by 3-isopropylmalate dehydrogenase: leuB.
  4-Methyl-2-oxopentanoate <=> L-Leucine. L-Leucine + 2-Oxoglutarate <=> 4-Methyl-2-oxopentanoate + L-Glutamate (R01090, EC 2.6.1.42). Catalysed by branched-chain amino acid aminotransferase: ilvE, CE143_15560, CE143_23710.
  4-Methyl-2-oxopentanoate => 3-Methylbutanoyl-CoA. 4-Methyl-2-oxopentanoate + CoA + NAD+ <=> 3-Methylbutanoyl-CoA + CO2 + NADH + H+ (R01651, EC 1.2.1.25). Catalysed by dihydrolipoyl dehydrogenase: lpdA; 2-oxoisovalerate dehydrogenase E1 component: CE143_09550, CE143_14245.
  2-(2'-Methylthio)ethylmalic acid <=> 3-(2'-Methylthio)ethylmalic acid (R08620, EC 4.2.1.170). Catalysed by 3-isopropylmalate/(R)-2-methylmalate dehydratase large subunit: leuC.
  Links 2-Oxo-5-methylthiopentanoic acid and Homomethionine. 2-Oxo-5-methylthiopentanoic acid + L-Amino acid <=> Homomethionine + 2-Oxo acid (R08622, EC 2.6.1.-). Catalysed by branched-chain amino acid aminotransferase: ilvE, CE143_15560, CE143_23710.
  2-(3'-Methylthio)propylmalic acid <=> 3-(3'-Methylthio)propylmalic acid (R08624, EC 4.2.1.170). Catalysed by 3-isopropylmalate/(R)-2-methylmalate dehydratase large subunit: leuC.
  Links 2-Oxo-6-methylthiohexanoic acid and Dihomomethionine. 2-Oxo-6-methylthiohexanoic acid + L-Amino acid <=> Dihomomethionine + 2-Oxo acid (R08626, EC 2.6.1.-). Catalysed by branched-chain amino acid aminotransferase: ilvE, CE143_15560, CE143_23710.
  2-(4'-Methylthio)butylmalic acid <=> 3-(4'-Methylthio)butylmalic acid (R08628, EC 4.2.1.170). Catalysed by 3-isopropylmalate/(R)-2-methylmalate dehydratase large subunit: leuC.
  2-(5'-Methylthio)pentylmalic acid <=> 3-(5'-Methylthio)pentylmalic acid (R08634, EC 4.2.1.170). Catalysed by 3-isopropylmalate/(R)-2-methylmalate dehydratase large subunit: leuC.
  2-(6'-Methylthio)hexylmalic acid <=> 3-(6'-Methylthio)hexylmalic acid (R08641, EC 4.2.1.170). Catalysed by 3-isopropylmalate/(R)-2-methylmalate dehydratase large subunit: leuC.
  2-(7'-Methylthio)heptylmalic acid <=> 3-(7'-Methylthio)heptylmalic acid (R08645, EC 4.2.1.170). Catalysed by 3-isopropylmalate/(R)-2-methylmalate dehydratase large subunit: leuC.

Modules complete in this genome:
  Valine/isoleucine biosynthesis, pyruvate => valine / 2-oxobutanoate => isoleucine (M00019)
  Ornithine biosynthesis, glutamate => ornithine (M00028)
  Citrate cycle, first carbon oxidation, oxaloacetate => 2-oxoglutarate (M00010)
  Citrate cycle, second carbon oxidation, 2-oxoglutarate => oxaloacetate (M00011)
  Leucine biosynthesis, 2-oxoisovalerate => 2-oxoisocaproate (M00432)
  Pyruvate oxidation, pyruvate => acetyl-CoA (M00307)
